Glyoxylate and dicarboxylate metabolism in Helicobacter pylori J99
Subsystem of 85963.7 (emmamglass/Bacterial_Pathogens_GENRE_Database), a genome-scale metabolic model of Helicobacter pylori J99. It holds 6 reactions and 11 genes.
The model file names no subsystems; reactions are grouped by the subsystem or pathway that their identifiers have in BiGG, VMH, KEGG or MetaCyc, so a group may be only a fragment of its pathway.
Identifiers like hpj:jhp_1327 are KEGG genes, often of other species, which seem to stand in for this genome's matching genes.

- H2O + 10-Formyltetrahydrofolate <-> Formate + Tetrahydrofolate + H+ in the cytosol. Formyltetrahydrofolate Hydrolase (EC 3.5.1.10), encoded by hpj:jhp_1327.
- NAD + Formate -> NADH + CO2 in the cytosol. Nad+ Oxidoreductase (EC 1.17.1.9, 1.2.1.2), encoded by ade:Adeh_3756.
- Glycolate + O2 -> Glyoxalate + H2O2 in the cytosol. (S)-2-Hydroxy-Acid Oxidase (EC 1.1.3.15), encoded by ftq:RO31_1351 or hpg:HPG27_628 or dao:Desac_0637 or ddl:Desdi_1809 or hpj:jhp_0459.
- 4-Hydroxy-2-oxoglutarate <-> Pyruvate + Glyoxalate in the cytosol. 2-Keto-4-Hydroxyglutaric Aldolase (EC 4.1.3.16, 4.1.3.42), encoded by hpj:jhp_1025.
- NAD + Glycolate <-> NADH + Glyoxalate + H+ in the cytosol. Glycolate dehydrogenase (NAD) (EC 1.1.1.26, 1.1.1.29, 1.1.99.14), encoded by hpi:hp908_0105.
- 2 H2O2 -> 2 H2O + O2 in the cytosol. CAT (EC 1.11.1.21, 1.11.1.6), encoded by hpj:jhp_0809 or hpj:jhp_0437.